GCA_002959915.1 (dienerlab/2026_strain_course): ethylene glycol biosynthesis (engineered)
Organism: an organism or community that the file does not name
6 reactions and 4 genes.

1. Ethanol:NADP+ oxidoreductase, EC 1.1.1.2
   NADP + Ethanol ⇌ H+ + NADPH + Acetaldehyde  (cytosol)
   Genes: PPDE01000003_1_43 or PPDE01000009_1_109
   KEGG R00746; MetaNetX MNXR95726

2. Glycerol:NADP+ oxidoreductase, EC 1.1.1.21
   NADP + Glycerol ⇌ H+ + NADPH + D-Glyceraldehyde  (cytosol)
   Genes: PPDE01000003_1_43 or PPDE01000003_1_46 or PPDE01000009_1_109
   KEGG R01041; MetaNetX MNXR95711

3. (R)-Mevalonate:NADP+ oxidoreductase, EC 1.1.1.2
   NADPH + Mevaldate → NADP + Mevalonic acid  (cytosol)
   Genes: PPDE01000003_1_43 or PPDE01000009_1_109
   KEGG R02247; MetaNetX MNXR107404

4. D-Xylonate hydro-lyase, EC 4.2.1.82
   D-Xylonate → H2O + 2-Dehydro-3-deoxy-D-xylonate  (cytosol)
   Genes: PPDE01000003_1_253
   KEGG R02429; MetaNetX MNXR107501

5. indole-3-ethanol:NADP+ oxidoreductase, EC 1.1.1.2
   NADP + Tryptophol ⇌ H+ + NADPH + Indoleacetaldehyde  (cytosol)
   Genes: PPDE01000003_1_43 or PPDE01000009_1_109
   KEGG R02680; MetaNetX MNXR107662

6. 6-Hydroxyhexanoate:NADP+ oxidoreductase, EC 1.1.1.2
   NADP + 6-Hydroxyhexanoate ⇌ H+ + NADPH + 6-Oxohexanoate  (cytosol)
   Genes: PPDE01000003_1_43 or PPDE01000009_1_109
   KEGG R05231; MetaNetX MNXR109407

Genes: PPDE01000003_1_43, PPDE01000009_1_109, PPDE01000003_1_46, PPDE01000003_1_253